Carbon fixation pathways in prokaryotes in Pan paniscus
Subsystem of Path2Models BMID000000142379, a genome-scale metabolic model of Pan paniscus. It holds 27 reactions and 58 genes.
The model assigns no subsystems; reactions are grouped by the KEGG pathway of their KEGG reaction, so a group may be only a fragment of its pathway. Arrows are two-way because the pipeline did not curate directions.

- ADP + phosphate + succinyl-CoA(5-) <-> CoA + succinate(2-) + ATP in the intracellular. Succinate:CoA ligase (ADP-forming) (EC 6.2.1.4, 6.2.1.5), encoded by SUCLA2 or SUCLG2 or SUCLG1. KEGG R00405.
- H(+) + succinate(2-) + FAD <-> H(+) + FADH2 + fumarate(2-) in the intracellular. Succinate:(acceptor) oxidoreductase (EC 1.3.5.1, 1.3.99.1), encoded by SDHC or 100975025 or 100980978 or LOC100979967 or SDHB. KEGG R00408.
- H2O + fumarate(2-) <-> (S)-malate in the intracellular. (S)-malate hydro-lyase (fumarate-forming) (EC 4.2.1.2), encoded by FH or 100993842. KEGG R01082.
- H(+) + NADH(2-) + oxaloacetate <-> NAD(+) + (S)-malate in the intracellular. (S)-malate:NAD+ oxidoreductase (EC 1.1.1.299, 1.1.1.37, 1.1.1.38), encoded by MDH1 or MDH2. KEGG R00342.
- H(+) + NADH(2-) + acetoacetyl-CoA(4-) <-> (S)-3-hydroxybutanoyl-CoA(4-) + NAD(+) in the intracellular. (S)-3-Hydroxybutanoyl-CoA:NAD+ oxidoreductase (EC 1.1.1.157, 1.1.1.211, 1.1.1.35), encoded by EHHADH or HADH. KEGG R01975.
- H2O + crotonoyl-CoA(4-) <-> (S)-3-hydroxybutanoyl-CoA(4-) in the intracellular. (S)-3-Hydroxybutanoyl-CoA hydro-lyase (EC 4.2.1.-, 4.2.1.116, 4.2.1.17, 4.2.1.55), encoded by HADHA or EHHADH or ECHS1. KEGG R03026.
- H(+) + NADH(2-) + (6R)-5,10-methylenetetrahydrofolate <-> 5-methyltetrahydrofolate(2-) + NAD(+) in the intracellular. 5-methyltetrahydrofolate:NAD+ oxidoreductase (EC 1.5.1.20), encoded by MTHFR. KEGG R07168.
- H2O + cis-aconitate(3-) <-> isocitrate(3-) in the intracellular. isocitrate hydro-lyase (cis-aconitate-forming) (EC 4.2.1.3), encoded by ACO1 or ACO2. KEGG R01900.
- CO(2) + 2-oxoglutarate + NADPH <-> NADP(+) + isocitrate(3-) in the intracellular. Isocitrate:NADP+ oxidoreductase (decarboxylating) (EC 1.1.1.42), encoded by IDH2 or IDH1 or IDH3B or IDH3G or IDH3A. KEGG R00267.
- H(+) + malonyl-CoA(5-) + NADPH <-> CoA + 3-oxopropanoate + NADP(+) in the intracellular. 3-oxopropanoate:NADP+ oxidoreductase (CoA-malonylating) (EC 1.2.1.-, 1.2.1.18, 1.2.1.75), encoded by ALDH6A1. KEGG R00740.
- (6R)-5,10-methylenetetrahydrofolate + NADP(+) <-> (6R)-5,10-methenyltetrahydrofolate + NADPH in the intracellular. 5,10-methylenetetrahydrofolate:NADP+ oxidoreductase (EC 1.5.1.5), encoded by MTHFD1 or MTHFD2L or MTHFD2. KEGG R01220.
- H2O + (6R)-5,10-methenyltetrahydrofolate <-> H(+) + 10-formyltetrahydrofolate(2-) in the intracellular. 5,10-Methenyltetrahydrofolate 5-hydrolase (decyclizing) (EC 3.5.4.9, 6.3.4.3), encoded by MTHFD2L or MTHFD1 or MTHFD2. KEGG R01655.
- ATP + formate + (6S)-5,6,7,8-tetrahydrofolate <-> 10-formyltetrahydrofolate(2-) + ADP + phosphate in the intracellular. Formate:tetrahydrofolate ligase (ADP-forming) (EC 3.5.4.9, 6.3.4.3), encoded by MTHFD1L or MTHFD1 or GART or ATIC. KEGG R00943.
- H2O + cis-aconitate(3-) <-> citrate in the intracellular. citrate hydro-lyase (cis-aconitate-forming) (EC 4.2.1.3, 4.2.1.4), encoded by ACO1 or ACO2. KEGG R01325.
- CoA + citrate + ATP <-> acetyl-CoA(4-) + oxaloacetate + ADP + phosphate in the intracellular. acetyl-CoA:oxaloacetate C-acetyltransferase [(pro-S)-carboxymethyl-forming, ADP-phosphorylating] (EC 2.3.3.8, 4.1.3.6), encoded by ACLY or LOC106634597 or CS. KEGG R00352.
- diphosphate(3-) + AMP + acetyl-CoA(4-) <-> CoA + acetate + ATP in the intracellular. Acetate:CoA ligase (AMP-forming) (EC 6.2.1.1), encoded by ACSS1 or ACSS2. KEGG R00235.
- CoA + acetoacetyl-CoA(4-) <-> 2 acetyl-CoA(4-) in the intracellular. Acetyl-CoA:acetyl-CoA C-acetyltransferase (EC 2.3.1.16, 2.3.1.9), encoded by ACAT1 or ACAT2. KEGG R00238.
- H(+) + malonyl-CoA(5-) + ADP + phosphate <-> acetyl-CoA(4-) + ATP + bicarbonate in the intracellular. Acetyl-CoA:carbon-dioxide ligase (ADP-forming) (EC 6.4.1.2), encoded by ACACA or ACACB. KEGG R00742.
- pyruvate + ATP + bicarbonate <-> H(+) + oxaloacetate + ADP + phosphate in the intracellular. Pyruvate:carbon-dioxide ligase (ADP-forming) (EC 6.4.1.1), encoded by PC. KEGG R00344.
- H(+) + oxaloacetate + phosphate <-> CO(2) + H2O + phosphoenolpyruvate in the intracellular. phosphate:oxaloacetate carboxy-lyase (adding phosphate;phosphoenolpyruvate-forming) (EC 4.1.1.31), encoded by PCK2 or PCK1. KEGG R00345.
- H(+) + CO(2) + reduced ferredoxin + acetyl-CoA(4-) <-> CoA + oxidized ferredoxin + pyruvate in the intracellular. pyruvate:ferredoxin 2-oxidoreductase (CoA-acetylating) (EC 1.2.7.-, 1.2.7.1), encoded by DLAT or PDHA1 or PDHB or PDHX or PDHA2 or DLD. KEGG R01196.
- 2 H(+) + CO(2) + 2 reduced ferredoxin + succinyl-CoA(5-) <-> CoA + 2 oxidized ferredoxin + 2-oxoglutarate in the intracellular. 2-oxoglutarate:ferredoxin oxidoreductase (decarboxylating) (EC 1.2.7.3), encoded by OGDHL or OGDH or DLST or DLD. KEGG R01197.
- H2O + pyruvate + ATP <-> 2 H(+) + AMP + phosphoenolpyruvate + phosphate in the intracellular. ATP:pyruvate,water phosphotransferase (EC 2.7.9.2), encoded by PKLR or PKM. KEGG R00199.
- H(+) + (S)-methylmalonyl-CoA(5-) + ADP + phosphate <-> ATP + bicarbonate + propionyl-CoA(4-) in the intracellular. Propanoyl-CoA:carbon-dioxide ligase (ADP-forming) (EC 6.4.1.3), encoded by PCCB or PCCA. KEGG R01859.
- succinyl-CoA(5-) <-> (R)-methylmalonyl-CoA(5-) in the intracellular. (R)-Methylmalonyl-CoA CoA-carbonylmutase (EC 5.4.99.2), encoded by MMUT. KEGG R00833.
- (R)-methylmalonyl-CoA(5-) <-> (S)-methylmalonyl-CoA(5-) in the intracellular. Methylmalonyl-CoA epimerase (EC 5.1.99.1), encoded by MCEE. KEGG R02765.
- H2O + acryloyl-CoA(4-) <-> 3-hydroxypropanoyl-CoA(4-) in the intracellular. 3-Hydroxypropionyl-CoA hydro-lyase (EC 4.2.1.116, 4.2.1.17), encoded by HADHA or EHHADH or ECHS1. KEGG R03045.